# Biosynthesis of amino acids - Actinoplanes sp. SE50
KEGG pathway acts01230
Organism: Actinoplanes sp. SE50 (Prokaryotes > Bacteria > Actinomycetota > Actinoplanes)
Derived from the reference map by orthology, which does not show that the pathway is active here.
Class: Pathway map

This map presents a modular architecture of the biosynthesis pathways of twenty amino acids, which may be viewed as consisting of the core part and its extensions. The core part is the KEGG module for conversion of three-carbon compounds from glyceraldehyde-3P to pyruvate, together with the pathways around serine and glycine. This KEGG module is the most conserved one in the KEGG MODULE database and is found in almost all the completely sequenced genomes. The extensions are the pathways containing the reaction modules RM001, RM033, RM032, and RM002 for biosynthesis of branched-chain amino acids (left) and basic amino acids (bottom), and the pathways for biosynthesis of histidine and aromatic amino acids (top right). It is interesting to note that the so-called essential amino acids that cannot be synthesized in human and other organisms generally appear in these extensions. Furthermore, the bottom extension of basic amino acids appears to be most divergent containing multiple pathways for lysine biosynthesis and multiple gene sets for arginine biosynthesis.

Valine/isoleucine biosynthesis, pyruvate => valine / 2-oxobutanoate => isoleucine (module M00019, complete in this genome):
(1) Pyruvate => (S)-2-Acetolactate. (S)-2-Acetolactate + CO2 <=> 2 Pyruvate (R00226, EC 2.2.1.6). Catalysed by acetolactate synthase I/II/III large subunit: ACWT_7241; acetolactate synthase I/III small subunit: ACWT_7240.
(2) (S)-2-Acetolactate <=> 3-Hydroxy-3-methyl-2-oxobutanoic acid (R05071, EC 1.1.1.86). Catalysed by ketol-acid reductoisomerase: ACWT_7239.
(3) 3-Hydroxy-3-methyl-2-oxobutanoic acid => (R)-2,3-Dihydroxy-3-methylbutanoate. (R)-2,3-Dihydroxy-3-methylbutanoate + NADP+ <=> 3-Hydroxy-3-methyl-2-oxobutanoic acid + NADPH + H+ (R04440, EC 1.1.1.86). Catalysed by ketol-acid reductoisomerase: ACWT_7239.
  Alternative to steps 2-3: (S)-2-Acetolactate => (R)-2,3-Dihydroxy-3-methylbutanoate. (R)-2,3-Dihydroxy-3-methylbutanoate + NADP+ <=> (S)-2-Acetolactate + NADPH + H+ (R04439, EC 1.1.1.86). Catalysed by ketol-acid reductoisomerase: ACWT_7239.
(4) (R)-2,3-Dihydroxy-3-methylbutanoate => 3-Methyl-2-oxobutanoic acid. (R)-2,3-Dihydroxy-3-methylbutanoate <=> 3-Methyl-2-oxobutanoic acid + H2O (R04441, EC 4.2.1.9). Catalysed by dihydroxy-acid dehydratase: ACWT_7243.
(5) 3-Methyl-2-oxobutanoic acid <=> L-Valine. L-Valine + 2-Oxoglutarate <=> 3-Methyl-2-oxobutanoic acid + L-Glutamate (R01214, EC 2.6.1.42). Catalysed by branched-chain amino acid aminotransferase: ACWT_7235.
(6) New starting compound: 2-Oxobutanoate => (S)-2-Aceto-2-hydroxybutanoate. Pyruvate + 2-Oxobutanoate <=> (S)-2-Aceto-2-hydroxybutanoate + CO2 (R08648, EC 2.2.1.6). Catalysed by acetolactate synthase I/II/III large subunit: ACWT_7241; acetolactate synthase I/III small subunit: ACWT_7240.
(7) (S)-2-Aceto-2-hydroxybutanoate <=> (R)-3-Hydroxy-3-methyl-2-oxopentanoate (R05069, EC 1.1.1.86). Catalysed by ketol-acid reductoisomerase: ACWT_7239.
(8) (R)-3-Hydroxy-3-methyl-2-oxopentanoate => (R)-2,3-Dihydroxy-3-methylpentanoate. (R)-2,3-Dihydroxy-3-methylpentanoate + NADP+ <=> (R)-3-Hydroxy-3-methyl-2-oxopentanoate + NADPH + H+ (R05068, EC 1.1.1.86). Catalysed by ketol-acid reductoisomerase: ACWT_7239.
(9) (R)-2,3-Dihydroxy-3-methylpentanoate => (S)-3-Methyl-2-oxopentanoic acid. (R)-2,3-Dihydroxy-3-methylpentanoate <=> (S)-3-Methyl-2-oxopentanoic acid + H2O (R05070, EC 4.2.1.9). Catalysed by dihydroxy-acid dehydratase: ACWT_7243.
(10) (S)-3-Methyl-2-oxopentanoic acid <=> L-Isoleucine. L-Isoleucine + 2-Oxoglutarate <=> (S)-3-Methyl-2-oxopentanoic acid + L-Glutamate (R02199, EC 2.6.1.42). Catalysed by branched-chain amino acid aminotransferase: ACWT_7235.

Lysine biosynthesis, succinyl-DAP pathway, aspartate => lysine (module M00016, complete in this genome):
(1) L-Aspartate => 4-Phospho-L-aspartate. ATP + L-Aspartate <=> ADP + 4-Phospho-L-aspartate (R00480, EC 2.7.2.4). Catalysed by aspartate kinase: ACWT_7991.
(2) 4-Phospho-L-aspartate => L-Aspartate 4-semialdehyde. L-Aspartate 4-semialdehyde + Orthophosphate + NADP+ <=> 4-Phospho-L-aspartate + NADPH + H+ (R02291, EC 1.2.1.11). Catalysed by aspartate-semialdehyde dehydrogenase: ACWT_1437, ACWT_7990.
(3) L-Aspartate 4-semialdehyde => (2S,4S)-4-Hydroxy-2,3,4,5-tetrahydrodipicolinate. L-Aspartate 4-semialdehyde + Pyruvate <=> (2S,4S)-4-Hydroxy-2,3,4,5-tetrahydrodipicolinate + H2O (R10147, EC 4.3.3.7). Catalysed by 4-hydroxy-tetrahydrodipicolinate synthase: ACWT_1916, ACWT_4161, ACWT_4472, ACWT_7064.
(4) (2S,4S)-4-Hydroxy-2,3,4,5-tetrahydrodipicolinate => 2,3,4,5-Tetrahydrodipicolinate. 2,3,4,5-Tetrahydrodipicolinate + NAD+ + H2O <=> (2S,4S)-4-Hydroxy-2,3,4,5-tetrahydrodipicolinate + NADH + H+ (R04198, EC 1.17.1.8). Catalysed by 4-hydroxy-tetrahydrodipicolinate reductase: ACWT_7071. Alternatively: 2,3,4,5-Tetrahydrodipicolinate + NADP+ + H2O <=> (2S,4S)-4-Hydroxy-2,3,4,5-tetrahydrodipicolinate + NADPH + H+ (R04199, EC 1.17.1.8). Catalysed by 4-hydroxy-tetrahydrodipicolinate reductase: ACWT_7071.
(5) 2,3,4,5-Tetrahydrodipicolinate => N-Succinyl-2-L-amino-6-oxoheptanedioate. Succinyl-CoA + 2,3,4,5-Tetrahydrodipicolinate + H2O <=> CoA + N-Succinyl-2-L-amino-6-oxoheptanedioate (R04365, EC 2.3.1.117). Catalysed by 2,3,4,5-tetrahydropyridine-2,6-dicarboxylate N-succinyltransferase: ACWT_7501.
(6) N-Succinyl-2-L-amino-6-oxoheptanedioate => N-Succinyl-LL-2,6-diaminoheptanedioate. N-Succinyl-LL-2,6-diaminoheptanedioate + 2-Oxoglutarate <=> N-Succinyl-2-L-amino-6-oxoheptanedioate + L-Glutamate (R04475, EC 2.6.1.17). Catalysed by acetylornithine/N-succinyldiaminopimelate aminotransferase: ACWT_6282; N-succinyldiaminopimelate aminotransferase: ACWT_0719.
(7) N-Succinyl-LL-2,6-diaminoheptanedioate => LL-2,6-Diaminoheptanedioate. N-Succinyl-LL-2,6-diaminoheptanedioate + H2O <=> Succinate + LL-2,6-Diaminoheptanedioate (R02734, EC 3.5.1.18). Catalysed by succinyl-diaminopimelate desuccinylase: ACWT_2154, ACWT_6271, ACWT_7500.
(8) LL-2,6-Diaminoheptanedioate <=> meso-2,6-Diaminoheptanedioate (R02735, EC 5.1.1.7). Catalysed by diaminopimelate epimerase: ACWT_7024.
(9) meso-2,6-Diaminoheptanedioate => L-Lysine. meso-2,6-Diaminoheptanedioate <=> L-Lysine + CO2 (R00451, EC 4.1.1.20). Catalysed by diaminopimelate decarboxylase: ACWT_6111, ACWT_7348.

Histidine biosynthesis, PRPP => histidine (module M00026, complete in this genome):
(1) 5-Phospho-alpha-D-ribose 1-diphosphate => 1-(5-Phospho-D-ribosyl)-ATP. 1-(5-Phospho-D-ribosyl)-ATP + Diphosphate <=> ATP + 5-Phospho-alpha-D-ribose 1-diphosphate (R01071, EC 2.4.2.17). Catalysed by ATP phosphoribosyltransferase: ACWT_6315.
(2) 1-(5-Phospho-D-ribosyl)-ATP => Phosphoribosyl-AMP. 1-(5-Phospho-D-ribosyl)-ATP + H2O <=> Phosphoribosyl-AMP + Diphosphate (R04035, EC 3.6.1.31). Catalysed by phosphoribosyl-ATP pyrophosphohydrolase: ACWT_6316.
(3) Phosphoribosyl-AMP => 5-(5-Phospho-D-ribosylaminoformimino)-1-(5-phosphoribosyl)-imidazole-4-carboxamide. Phosphoribosyl-AMP + H2O <=> 5-(5-Phospho-D-ribosylaminoformimino)-1-(5-phosphoribosyl)-imidazole-4-carboxamide (R04037, EC 3.5.4.19). Catalysed by phosphoribosyl-AMP cyclohydrolase: ACWT_1680.
(4) 5-(5-Phospho-D-ribosylaminoformimino)-1-(5-phosphoribosyl)-imidazole-4-carboxamide <=> N-(5'-Phospho-D-1'-ribulosylformimino)-5-amino-1-(5''-phospho-D-ribosyl)-4-imidazolecarboxamide (R04640, EC 5.3.1.16). Catalysed by phosphoribosyl isomerase A: ACWT_1662.
(5) N-(5'-Phospho-D-1'-ribulosylformimino)-5-amino-1-(5''-phospho-D-ribosyl)-4-imidazolecarboxamide => D-erythro-1-(Imidazol-4-yl)glycerol 3-phosphate. N-(5'-Phospho-D-1'-ribulosylformimino)-5-amino-1-(5''-phospho-D-ribosyl)-4-imidazolecarboxamide + L-Glutamine <=> D-erythro-1-(Imidazol-4-yl)glycerol 3-phosphate + 1-(5'-Phosphoribosyl)-5-amino-4-imidazolecarboxamide + L-Glutamate (R04558, EC 4.3.2.10). Catalysed by imidazole glycerol-phosphate synthase subunit HisF: ACWT_1663; imidazole glycerol-phosphate synthase subunit HisH: ACWT_1660.
(6) D-erythro-1-(Imidazol-4-yl)glycerol 3-phosphate => 3-(Imidazol-4-yl)-2-oxopropyl phosphate. D-erythro-1-(Imidazol-4-yl)glycerol 3-phosphate <=> 3-(Imidazol-4-yl)-2-oxopropyl phosphate + H2O (R03457, EC 4.2.1.19). Catalysed by imidazoleglycerol-phosphate dehydratase: ACWT_1659.
(7) 3-(Imidazol-4-yl)-2-oxopropyl phosphate => L-Histidinol phosphate. L-Histidinol phosphate + 2-Oxoglutarate <=> 3-(Imidazol-4-yl)-2-oxopropyl phosphate + L-Glutamate (R03243, EC 2.6.1.9). Catalysed by histidinol-phosphate aminotransferase: ACWT_1185, ACWT_1658, ACWT_6066, ACWT_7899.
(8) L-Histidinol phosphate => L-Histidinol. L-Histidinol phosphate + H2O <=> L-Histidinol + Orthophosphate (R03013, EC 3.1.3.15). Catalysed by histidinol-phosphatase (PHP family): ACWT_4249; histidinol-phosphatase: ACWT_5084, ACWT_7444.
(9) L-Histidinol => L-Histidinal. L-Histidinol + NAD+ <=> L-Histidinal + NADH + H+ (R03012, EC 1.1.1.23). Catalysed by histidinol dehydrogenase: ACWT_1657.
(10) L-Histidinal => L-Histidine. L-Histidinal + H2O + NAD+ <=> L-Histidine + NADH + H+ (R01163, EC 1.1.1.23). Catalysed by histidinol dehydrogenase: ACWT_1657.

Ornithine biosynthesis, glutamate => ornithine (module M00028, complete in this genome):
(1) L-Glutamate => N-Acetyl-L-glutamate. Acetyl-CoA + L-Glutamate <=> CoA + N-Acetyl-L-glutamate (R00259, EC 2.3.1.1). Catalysed by amino-acid N-acetyltransferase: ACWT_0819; glutamate N-acetyltransferase / amino-acid N-acetyltransferase: ACWT_6280; N-acetylglutamate synthase: ACWT_7516.
(2) N-Acetyl-L-glutamate => N-Acetyl-L-glutamate 5-phosphate. ATP + N-Acetyl-L-glutamate <=> ADP + N-Acetyl-L-glutamate 5-phosphate (R02649, EC 2.7.2.8). Catalysed by acetylglutamate kinase: ACWT_6281, ACWT_7359.
(3) N-Acetyl-L-glutamate 5-phosphate => N-Acetyl-L-glutamate 5-semialdehyde. N-Acetyl-L-glutamate 5-semialdehyde + Orthophosphate + NADP+ <=> N-Acetyl-L-glutamate 5-phosphate + NADPH + H+ (R03443, EC 1.2.1.38). Catalysed by N-acetyl-gamma-glutamyl-phosphate reductase: ACWT_6279.
(4) N-Acetyl-L-glutamate 5-semialdehyde => N-Acetylornithine. N-Acetylornithine + 2-Oxoglutarate <=> N-Acetyl-L-glutamate 5-semialdehyde + L-Glutamate (R02283, EC 2.6.1.11). Catalysed by acetylornithine/N-succinyldiaminopimelate aminotransferase: ACWT_6282.
(5) N-Acetylornithine => L-Ornithine. N-Acetylornithine + H2O <=> Acetate + L-Ornithine (R00669, EC 3.5.1.16). Catalysed by acetylornithine deacetylase: ACWT_7359. Alternatively: N-Acetylornithine + L-Glutamate <=> L-Ornithine + N-Acetyl-L-glutamate (R02282, EC 2.3.1.35). Catalysed by glutamate N-acetyltransferase / amino-acid N-acetyltransferase: ACWT_6280.

Glycolysis, core module involving three-carbon compounds (module M00002, complete in this genome):
(1) Glycerone phosphate <=> D-Glyceraldehyde 3-phosphate. D-Glyceraldehyde 3-phosphate <=> Glycerone phosphate (R01015, EC 5.3.1.1). Catalysed by triosephosphate isomerase (TIM): ACWT_1734.
(2) D-Glyceraldehyde 3-phosphate <=> 3-Phospho-D-glyceroyl phosphate. D-Glyceraldehyde 3-phosphate + Orthophosphate + NAD+ <=> 3-Phospho-D-glyceroyl phosphate + NADH + H+ (R01061, EC 1.2.1.12). Catalysed by glyceraldehyde 3-phosphate dehydrogenase (phosphorylating): ACWT_1432, ACWT_1732, ACWT_5237.
(3) 3-Phospho-D-glyceroyl phosphate <=> 3-Phospho-D-glycerate. ATP + 3-Phospho-D-glycerate <=> ADP + 3-Phospho-D-glyceroyl phosphate (R01512, EC 2.7.2.3). Catalysed by phosphoglycerate kinase: ACWT_1733.
(4) 3-Phospho-D-glycerate <=> 2-Phospho-D-glycerate. 2-Phospho-D-glycerate <=> 3-Phospho-D-glycerate (R01518, EC 5.4.2.11). Catalysed by 2,3-bisphosphoglycerate-dependent phosphoglycerate mutase: ACWT_7750.
(5) 2-Phospho-D-glycerate <=> Phosphoenolpyruvate. 2-Phospho-D-glycerate <=> Phosphoenolpyruvate + H2O (R00658, EC 4.2.1.11). Catalysed by enolase 1/2/3: ACWT_0816, ACWT_8089.
(6) Phosphoenolpyruvate => Pyruvate. ATP + Pyruvate <=> ADP + Phosphoenolpyruvate (R00200, EC 2.7.1.40). Catalysed by pyruvate kinase: ACWT_1693.

Threonine biosynthesis, aspartate => homoserine => threonine (module M00018, complete in this genome):
(1) L-Aspartate => 4-Phospho-L-aspartate. Reaction R00480 (ACWT_7991), as in step 1 of module M00016.
(2) 4-Phospho-L-aspartate => L-Aspartate 4-semialdehyde. Reaction R02291 (ACWT_1437, ACWT_7990), as in step 2 of module M00016.
(3) L-Aspartate 4-semialdehyde => L-Homoserine. L-Homoserine + NAD+ <=> L-Aspartate 4-semialdehyde + NADH + H+ (R01773, EC 1.1.1.3). Catalysed by homoserine dehydrogenase: ACWT_7347. Alternatively: L-Homoserine + NADP+ <=> L-Aspartate 4-semialdehyde + NADPH + H+ (R01775, EC 1.1.1.3). Catalysed by homoserine dehydrogenase: ACWT_7347.
(4) L-Homoserine => O-Phospho-L-homoserine. ATP + L-Homoserine <=> ADP + O-Phospho-L-homoserine (R01771, EC 2.7.1.39). Catalysed by homoserine kinase: ACWT_7341.
(5) O-Phospho-L-homoserine => L-Threonine. O-Phospho-L-homoserine + H2O <=> L-Threonine + Orthophosphate (R01466, EC 4.2.3.1). Catalysed by threonine synthase: ACWT_7345, ACWT_7858.

Pentose phosphate pathway, non-oxidative phase, fructose-6P => ribose-5P (module M00007, complete in this genome):
(1) D-Fructose 6-phosphate + D-Glyceraldehyde 3-phosphate <=> D-Erythrose 4-phosphate + D-Xylulose 5-phosphate (R01067, EC 2.2.1.1). Catalysed by transketolase: ACWT_1743, ACWT_7357, ACWT_7358, ACWT_8130.
(2) D-Erythrose 4-phosphate + D-Fructose 6-phosphate <=> Sedoheptulose 7-phosphate + D-Glyceraldehyde 3-phosphate. Sedoheptulose 7-phosphate + D-Glyceraldehyde 3-phosphate <=> D-Erythrose 4-phosphate + D-Fructose 6-phosphate (R08575, EC 2.2.1.2). Catalysed by transaldolase: ACWT_1742.
(3) Sedoheptulose 7-phosphate + D-Glyceraldehyde 3-phosphate <=> D-Ribose 5-phosphate + D-Xylulose 5-phosphate (R01641, EC 2.2.1.1). Catalysed by transketolase: ACWT_1743, ACWT_7357, ACWT_7358, ACWT_8130.
(4) D-Xylulose 5-phosphate <=> D-Ribulose 5-phosphate. D-Ribulose 5-phosphate <=> D-Xylulose 5-phosphate (R01529, EC 5.1.3.1). Catalysed by ribulose-phosphate 3-epimerase: ACWT_6328.
(5) D-Ribulose 5-phosphate <=> D-Ribose 5-phosphate. D-Ribose 5-phosphate <=> D-Ribulose 5-phosphate (R01056, EC 5.3.1.6). Catalysed by ribose 5-phosphate isomerase A: ACWT_1208.

Citrate cycle, first carbon oxidation, oxaloacetate => 2-oxoglutarate (module M00010, complete in this genome):
(1) Oxaloacetate + Acetyl-CoA => Citrate. Citrate + CoA <=> Acetyl-CoA + H2O + Oxaloacetate (R00351, EC 2.3.3.1). Catalysed by citrate synthase: ACWT_0434, ACWT_2430, ACWT_2431, ACWT_5178.
(2) Citrate => Isocitrate. Citrate <=> cis-Aconitate + H2O (R01325, EC 4.2.1.3). Catalysed by aconitate hydratase A / 2-methylisocitrate dehydratase: ACWT_1780. Then: Isocitrate <=> cis-Aconitate + H2O (R01900, EC 4.2.1.3). Catalysed by aconitate hydratase A / 2-methylisocitrate dehydratase: ACWT_1780. Alternatively: Citrate <=> Isocitrate (R01324, EC 4.2.1.3). Catalysed by aconitate hydratase A / 2-methylisocitrate dehydratase: ACWT_1780.
(3) Isocitrate => 2-Oxoglutarate. Isocitrate + NADP+ <=> Oxalosuccinate + NADPH + H+ (R01899, EC 1.1.1.42). Catalysed by isocitrate dehydrogenase: ACWT_0783. Then: Oxalosuccinate <=> 2-Oxoglutarate + CO2 (R00268, EC 1.1.1.42). Catalysed by isocitrate dehydrogenase: ACWT_0783. Alternatively: Isocitrate + NADP+ <=> 2-Oxoglutarate + CO2 + NADPH + H+ (R00267, EC 1.1.1.42). Catalysed by isocitrate dehydrogenase: ACWT_0783.

Proline biosynthesis, glutamate => proline (module M00015, complete in this genome):
(1) L-Glutamate => L-Glutamyl 5-phosphate. ATP + L-Glutamate <=> ADP + L-Glutamyl 5-phosphate (R00239, EC 2.7.2.11). Catalysed by glutamate 5-kinase: ACWT_0611.
(2) L-Glutamyl 5-phosphate => L-Glutamate 5-semialdehyde. L-Glutamate 5-semialdehyde + Orthophosphate + NADP+ <=> L-Glutamyl 5-phosphate + NADPH + H+ (R03313, EC 1.2.1.41). Catalysed by glutamate-5-semialdehyde dehydrogenase: ACWT_0610.
(3) L-Glutamate 5-semialdehyde => (S)-1-Pyrroline-5-carboxylate. L-Glutamate 5-semialdehyde <=> (S)-1-Pyrroline-5-carboxylate + H2O (R03314). Non-enzymatic.
(4) (S)-1-Pyrroline-5-carboxylate => L-Proline. L-Proline + NADP+ <=> (S)-1-Pyrroline-5-carboxylate + NADPH + H+ (R01251, EC 1.5.1.2). Catalysed by pyrroline-5-carboxylate reductase: ACWT_1565.

Arginine biosynthesis, ornithine => arginine (module M00844, complete in this genome):
(1) Carbamoyl phosphate + L-Ornithine => L-Citrulline. Carbamoyl phosphate + L-Ornithine <=> Orthophosphate + L-Citrulline (R01398, EC 2.1.3.3). Catalysed by ornithine carbamoyltransferase: ACWT_0882, ACWT_3867, ACWT_4005, ACWT_6283.
(2) L-Citrulline + L-Aspartate => N-(L-Arginino)succinate. ATP + L-Citrulline + L-Aspartate <=> AMP + Diphosphate + N-(L-Arginino)succinate (R01954, EC 6.3.4.5). Catalysed by argininosuccinate synthase: ACWT_6286.
(3) N-(L-Arginino)succinate => L-Arginine + Fumarate. N-(L-Arginino)succinate <=> Fumarate + L-Arginine (R01086, EC 4.3.2.1). Catalysed by argininosuccinate lyase: ACWT_6272.

Cysteine biosynthesis, homocysteine + serine => cysteine (module M00338, complete in this genome):
(1) L-Serine + L-Homocysteine => L-Cystathionine. L-Serine + L-Homocysteine <=> L-Cystathionine + H2O (R01290, EC 4.2.1.22). Catalysed by cystathionine beta-synthase: ACWT_0835, ACWT_4633.
(2) L-Cystathionine => L-Cysteine. L-Cystathionine + H2O <=> L-Cysteine + Ammonia + 2-Oxobutanoate (R01001, EC 4.4.1.1). Catalysed by cystathionine gamma-lyase: ACWT_7207.

Methionine biosynthesis, aspartate => homoserine => methionine (module M00017, partly present):
(1) L-Aspartate => 4-Phospho-L-aspartate. Reaction R00480 (ACWT_7991), as in step 1 of module M00016.
(2) 4-Phospho-L-aspartate => L-Aspartate 4-semialdehyde. Reaction R02291 (ACWT_1437, ACWT_7990), as in step 2 of module M00016.
(3) L-Aspartate 4-semialdehyde => L-Homoserine. Reaction R01773 (ACWT_7347), as in step 3 of module M00018. Alternatively: Reaction R01775 (ACWT_7347), as in step 3 of module M00018.
(4) L-Homoserine => O-Succinyl-L-homoserine. Reaction R01777. No gene is listed for this step.
(5) O-Succinyl-L-homoserine => L-Cystathionine. O-Succinyl-L-homoserine + L-Cysteine <=> L-Cystathionine + Succinate (R03260, EC 2.5.1.48). Catalysed by cystathionine gamma-synthase: ACWT_0847, ACWT_0920.
(6) From the product of step 3: L-Homoserine => O-Phospho-L-homoserine. Reaction R01771 (ACWT_7341), as in step 4 of module M00018.
(7) O-Phospho-L-homoserine => L-Cystathionine. Reaction R13363. No gene is listed for this step.
(8) L-Cystathionine => L-Homocysteine. L-Cystathionine + H2O <=> L-Homocysteine + Ammonia + Pyruvate (R01286, EC 4.4.1.13). Catalysed by cysteine-S-conjugate beta-lyase: ACWT_0249.
(9) L-Homocysteine => L-Methionine. 5-Methyltetrahydrofolate + L-Homocysteine <=> Tetrahydrofolate + L-Methionine (R00946, EC 2.1.1.13). Catalysed by 5-methyltetrahydrofolate--homocysteine methyltransferase: ACWT_1825.

Shikimate pathway, phosphoenolpyruvate + erythrose-4P => chorismate (module M00022, partly present):
(1) Phosphoenolpyruvate + D-Erythrose 4-phosphate => 2-Dehydro-3-deoxy-D-arabino-heptonate 7-phosphate. Phosphoenolpyruvate + D-Erythrose 4-phosphate + H2O <=> 2-Dehydro-3-deoxy-D-arabino-heptonate 7-phosphate + Orthophosphate (R01826, EC 2.5.1.54). Catalysed by 3-deoxy-7-phosphoheptulonate synthase: ACWT_0575, ACWT_1576.
(2) 2-Dehydro-3-deoxy-D-arabino-heptonate 7-phosphate => 3-Dehydroquinate. 2-Dehydro-3-deoxy-D-arabino-heptonate 7-phosphate <=> 3-Dehydroquinate + Orthophosphate (R03083, EC 4.2.3.4). Catalysed by 3-dehydroquinate synthase: ACWT_6350.
(3) 3-Dehydroquinate => 3-Dehydroshikimate. 3-Dehydroquinate <=> 3-Dehydroshikimate + H2O (R03084, EC 4.2.1.10). Catalysed by 3-dehydroquinate dehydratase II: ACWT_6349.
(4) 3-Dehydroshikimate => Shikimate. Reaction R02413. No gene is listed for this step.
(5) Shikimate => Shikimate 3-phosphate. ATP + Shikimate <=> ADP + Shikimate 3-phosphate (R02412, EC 2.7.1.71). Catalysed by shikimate kinase: ACWT_6351.
(6) Shikimate 3-phosphate => 5-O-(1-Carboxyvinyl)-3-phosphoshikimate. Phosphoenolpyruvate + Shikimate 3-phosphate <=> Orthophosphate + 5-O-(1-Carboxyvinyl)-3-phosphoshikimate (R03460, EC 2.5.1.19). Catalysed by 3-phosphoshikimate 1-carboxyvinyltransferase: ACWT_7442.
(7) 5-O-(1-Carboxyvinyl)-3-phosphoshikimate => Chorismate. 5-O-(1-Carboxyvinyl)-3-phosphoshikimate <=> Chorismate + Orthophosphate (R01714, EC 4.2.3.5). Catalysed by chorismate synthase: ACWT_6352.

Tryptophan biosynthesis, chorismate => tryptophan (module M00023, partly present):
(1) Chorismate => Anthranilate. Chorismate + Ammonia <=> Anthranilate + Pyruvate + H2O (R00985, EC 4.1.3.27). Catalysed by anthranilate synthase component I: ACWT_1681. Alternatively: Chorismate + L-Glutamine <=> Anthranilate + Pyruvate + L-Glutamate (R00986, EC 4.1.3.27). Catalysed by anthranilate synthase component I: ACWT_1681.
(2) Anthranilate => N-(5-Phospho-D-ribosyl)anthranilate. N-(5-Phospho-D-ribosyl)anthranilate + Diphosphate <=> Anthranilate + 5-Phospho-alpha-D-ribose 1-diphosphate (R01073, EC 2.4.2.18). Catalysed by anthranilate phosphoribosyltransferase: ACWT_1523.
(3) N-(5-Phospho-D-ribosyl)anthranilate <=> 1-(2-Carboxyphenylamino)-1-deoxy-D-ribulose 5-phosphate (R03509, EC 5.3.1.24). Catalysed by phosphoribosyl isomerase A: ACWT_1662.
(4) 1-(2-Carboxyphenylamino)-1-deoxy-D-ribulose 5-phosphate => Indoleglycerol phosphate. 1-(2-Carboxyphenylamino)-1-deoxy-D-ribulose 5-phosphate <=> Indoleglycerol phosphate + CO2 + H2O (R03508, EC 4.1.1.48). Catalysed by indole-3-glycerol phosphate synthase: ACWT_1684.
(5) Indoleglycerol phosphate => L-Tryptophan. L-Serine + Indoleglycerol phosphate <=> L-Tryptophan + D-Glyceraldehyde 3-phosphate + H2O (R02722, EC 4.2.1.20). Catalysed by tryptophan synthase alpha chain: ACWT_1686, ACWT_2524; tryptophan synthase beta chain: ACWT_1685, ACWT_2525.

Phenylalanine biosynthesis, chorismate => phenylpyruvate => phenylalanine (module M00024, partly present):
(1) Chorismate <=> Prephenate (R01715, EC 5.4.99.5). Catalysed by chorismate mutase: ACWT_0770.
(2) Prephenate => Phenylpyruvate. Prephenate <=> Phenylpyruvate + H2O + CO2 (R01373, EC 4.2.1.51). Catalysed by prephenate dehydratase: ACWT_8173.
(3) Phenylpyruvate => L-Phenylalanine. L-Phenylalanine + 2-Oxoglutarate <=> Phenylpyruvate + L-Glutamate (R00694, EC 2.6.1.1, 2.6.1.9). Catalysed by aspartate aminotransferase: ACWT_2833, ACWT_5951; histidinol-phosphate aminotransferase: ACWT_1185, ACWT_1658, ACWT_6066, ACWT_7899.

Tyrosine biosynthesis, chorismate => HPP => tyrosine (module M00025, partly present):
(1) Chorismate => Prephenate. Reaction R01715 (ACWT_0770), as in step 1 of module M00024.
(2) Prephenate => 3-(4-Hydroxyphenyl)pyruvate. Prephenate + NAD+ <=> 3-(4-Hydroxyphenyl)pyruvate + CO2 + NADH + H+ (R01728, EC 1.3.1.12). Catalysed by prephenate dehydrogenase: ACWT_8011.
(3) 3-(4-Hydroxyphenyl)pyruvate => L-Tyrosine. L-Tyrosine + 2-Oxoglutarate <=> 3-(4-Hydroxyphenyl)pyruvate + L-Glutamate (R00734, EC 2.6.1.1, 2.6.1.9). Catalysed by aspartate aminotransferase: ACWT_2833, ACWT_5951; histidinol-phosphate aminotransferase: ACWT_1185, ACWT_1658, ACWT_6066, ACWT_7899.

Isoleucine biosynthesis, pyruvate => 2-oxobutanoate (module M00535, partly present):
(1) Pyruvate => (R)-2-Methylmalate. Reaction R07399. No gene is listed for this step.
(2) (R)-2-Methylmalate => 2-Methylmaleate. (R)-2-Methylmalate <=> 2-Methylmaleate + H2O (R03896, EC 4.2.1.35). Catalysed by 3-isopropylmalate/(R)-2-methylmalate dehydratase large subunit: ACWT_7217; 3-isopropylmalate/(R)-2-methylmalate dehydratase small subunit: ACWT_7216.
(3) 2-Methylmaleate => D-erythro-3-Methylmalate. 2-Methylmaleate + H2O <=> D-erythro-3-Methylmalate (R03898, EC 4.2.1.35). Catalysed by 3-isopropylmalate/(R)-2-methylmalate dehydratase large subunit: ACWT_7217; 3-isopropylmalate/(R)-2-methylmalate dehydratase small subunit: ACWT_7216.
(4) D-erythro-3-Methylmalate => 2-Oxobutanoate. 2-Oxobutanoate + CO2 + NADH + H+ <=> D-erythro-3-Methylmalate + NAD+ (R00994, EC 1.1.1.85). Catalysed by 3-isopropylmalate dehydrogenase: ACWT_7236.

Serine biosynthesis, glycerate-3P => serine (module M00020, partly present):
(1) 3-Phospho-D-glycerate <=> 3-Phosphonooxypyruvate. 3-Phospho-D-glycerate + NAD+ <=> 3-Phosphonooxypyruvate + NADH + H+ (R01513, EC 1.1.1.95). Catalysed by D-3-phosphoglycerate dehydrogenase / 2-oxoglutarate reductase: ACWT_1165, ACWT_4037, ACWT_7238.
(2) 3-Phosphonooxypyruvate <=> O-Phospho-L-serine. O-Phospho-L-serine + 2-Oxoglutarate <=> 3-Phosphonooxypyruvate + L-Glutamate (R04173, EC 2.6.1.52). Catalysed by phosphoserine aminotransferase: ACWT_0433.
(3) O-Phospho-L-serine => L-Serine. Reaction R00582. No gene is listed for this step.

Formaldehyde assimilation, ribulose monophosphate pathway (module M00345, partly present):
(1) D-Ribulose 5-phosphate + Formaldehyde <=> D-arabino-Hex-3-ulose 6-phosphate. Reaction R05338. No gene is listed for this step.
(2) D-arabino-Hex-3-ulose 6-phosphate <=> D-Fructose 6-phosphate. Reaction R05339. No gene is listed for this step.
(3) D-Fructose 6-phosphate <=> D-Fructose 1,6-bisphosphate. ATP + D-Fructose 6-phosphate <=> ADP + D-Fructose 1,6-bisphosphate (R00756, EC 2.7.1.11). Catalysed by ATP-dependent phosphofructokinase / diphosphate-dependent phosphofructokinase: ACWT_1564.
(4) D-Fructose 1,6-bisphosphate <=> D-Glyceraldehyde 3-phosphate. D-Fructose 1,6-bisphosphate <=> Glycerone phosphate + D-Glyceraldehyde 3-phosphate (R01068, EC 4.1.2.13). Catalysed by fructose-bisphosphate aldolase, class II: ACWT_0103.

Further reactions:
  N-Acetyl-L-citrulline => L-Citrulline. N-Acetyl-L-citrulline + H2O <=> Acetate + L-Citrulline (R09107, EC 3.5.1.16). Catalysed by acetylornithine deacetylase: ACWT_7359.
  L-Threonine => 2-Oxobutanoate. L-Threonine <=> 2-Oxobutanoate + Ammonia (R00996, EC 4.3.1.19). Catalysed by threonine dehydratase: ACWT_0849, ACWT_1433, ACWT_7029.
  L-Methionine => S-Adenosyl-L-methionine. Orthophosphate + Diphosphate + S-Adenosyl-L-methionine <=> ATP + L-Methionine + H2O (R00177, EC 2.5.1.6). Catalysed by S-adenosylmethionine synthetase: ACWT_6333.
  L-Arginine => L-Ornithine + Urea. L-Arginine + H2O <=> L-Ornithine + Urea (R00551, EC 3.5.3.1). Catalysed by arginase: ACWT_7282.
  L-2-Aminoadipate => LysW-gamma-L-alpha-aminoadipate. L-2-Aminoadipate + alpha-Aminoadipate carrier protein LysW + ATP <=> LysW-gamma-L-alpha-aminoadipate + ADP + Orthophosphate (R09775, EC 6.3.2.43). Catalysed by [lysine-biosynthesis-protein LysW]---L-2-aminoadipate ligase: ACWT_7363.
  LysW-gamma-L-alpha-aminoadipyl 6-phosphate => LysW-gamma-L-alpha-aminoadipate 6-semialdehyde. LysW-gamma-L-alpha-aminoadipyl 6-phosphate + NADPH + H+ <=> LysW-gamma-L-alpha-aminoadipate 6-semialdehyde + NADP+ + Orthophosphate (R09777, EC 1.2.1.103). Catalysed by [amino group carrier protein]-6-phospho-L-2-aminoadipate/5-phospho-L-glutamate reductase: ACWT_7360.
  LysW-L-glutamyl 5-phosphate => LysW-L-glutamate 5-semialdehyde. LysW-L-glutamyl 5-phosphate + NADPH + H+ <=> LysW-L-glutamate 5-semialdehyde + NADP+ + Orthophosphate (R10931, EC 1.2.1.106). Catalysed by [amino group carrier protein]-6-phospho-L-2-aminoadipate/5-phospho-L-glutamate reductase: ACWT_7360.
  L-Arogenate => L-Phenylalanine. L-Arogenate <=> L-Phenylalanine + H2O + CO2 (R00691, EC 4.2.1.51). Catalysed by prephenate dehydratase: ACWT_8173.
  D-Ribose 5-phosphate => 5-Phospho-alpha-D-ribose 1-diphosphate. ATP + D-Ribose 5-phosphate <=> AMP + 5-Phospho-alpha-D-ribose 1-diphosphate (R01049, EC 2.7.6.1). Catalysed by ribose-phosphate pyrophosphokinase: ACWT_6609, ACWT_7657.
  L-Aspartate 4-semialdehyde => L-2,4-Diaminobutanoate. L-Glutamate + L-Aspartate 4-semialdehyde <=> 2-Oxoglutarate + L-2,4-Diaminobutanoate (R06977, EC 2.6.1.76). Catalysed by diaminobutyrate-2-oxoglutarate transaminase: ACWT_4006.
  3-Methyl-2-oxobutanoic acid => alpha-Isopropylmalate. alpha-Isopropylmalate + CoA <=> Acetyl-CoA + 3-Methyl-2-oxobutanoic acid + H2O (R01213, EC 2.3.3.13). Catalysed by 2-isopropylmalate synthase: ACWT_0877, ACWT_0911, ACWT_7226, ACWT_7993.
  alpha-Isopropylmalate => (2R,3S)-3-Isopropylmalate. (2R,3S)-3-Isopropylmalate <=> alpha-Isopropylmalate (R10170, EC 4.2.1.33). Catalysed by 3-isopropylmalate/(R)-2-methylmalate dehydratase large subunit: ACWT_7217; 3-isopropylmalate/(R)-2-methylmalate dehydratase small subunit: ACWT_7216.
  (2R,3S)-3-Isopropylmalate => 4-Methyl-2-oxopentanoate. (2R,3S)-3-Isopropylmalate + NAD+ <=> 4-Methyl-2-oxopentanoate + CO2 + NADH + H+ (R10052, EC 1.1.1.85). Catalysed by 3-isopropylmalate dehydrogenase: ACWT_7236.
  L-Aspartate <=> Oxaloacetate. L-Aspartate + 2-Oxoglutarate <=> Oxaloacetate + L-Glutamate (R00355, EC 2.6.1.1). Catalysed by aspartate aminotransferase: ACWT_2833, ACWT_5951.
  L-Aspartate => L-Asparagine. ATP + L-Aspartate + L-Glutamine + H2O <=> AMP + Diphosphate + L-Asparagine + L-Glutamate (R00578, EC 6.3.5.4). Catalysed by asparagine synthase (glutamine-hydrolysing): ACWT_0889, ACWT_4938, ACWT_6103, ACWT_6716.
  L-Glutamate => L-Glutamine. ATP + L-Glutamate + Ammonia <=> ADP + Orthophosphate + L-Glutamine (R00253, EC 6.3.1.2). Catalysed by glutamine synthetase: ACWT_1443, ACWT_1457, ACWT_2277, ACWT_7101.
  L-Glutamine => L-Glutamate. 2 L-Glutamate + NADP+ <=> L-Glutamine + 2-Oxoglutarate + NADPH + H+ (R00114, EC 1.4.1.13). Catalysed by glutamate synthase (NADPH) large chain: ACWT_1691; glutamate synthase (NADPH) small chain: ACWT_1692.
  L-Threonine <=> Glycine. L-Threonine <=> Glycine + Acetaldehyde (R00751, EC 4.1.2.48). Catalysed by threonine aldolase: ACWT_1577, ACWT_4746.
  Glycine <=> L-Serine. 5,10-Methylenetetrahydrofolate + Glycine + H2O <=> Tetrahydrofolate + L-Serine (R00945, EC 2.1.2.1). Catalysed by glycine hydroxymethyltransferase: ACWT_0494, ACWT_7324.
  L-Serine => Pyruvate. L-Serine <=> Pyruvate + Ammonia (R00220, EC 4.3.1.17, 4.3.1.19). Catalysed by L-serine dehydratase: ACWT_4387; threonine dehydratase: ACWT_0849, ACWT_1433, ACWT_7029.
  2-Oxoglutarate <=> L-Glutamate. L-Alanine + 2-Oxoglutarate <=> Pyruvate + L-Glutamate (R00258, EC 2.6.1.2). Catalysed by alanine-synthesizing transaminase: ACWT_6620.
  (S)-1-Pyrroline-5-carboxylate => L-Proline. L-Proline + NAD+ <=> (S)-1-Pyrroline-5-carboxylate + NADH + H+ (R01248, EC 1.5.1.2). Catalysed by pyrroline-5-carboxylate reductase: ACWT_1565.
  L-Histidinol => L-Histidine. L-Histidinol + 2 NAD+ + H2O <=> L-Histidine + 2 NADH + 2 H+ (R01158, EC 1.1.1.23). Catalysed by histidinol dehydrogenase: ACWT_1657.
  L-Leucine <=> 4-Methyl-2-oxopentanoate. L-Leucine + 2-Oxoglutarate <=> 4-Methyl-2-oxopentanoate + L-Glutamate (R01090, EC 2.6.1.42). Catalysed by branched-chain amino acid aminotransferase: ACWT_7235.

Modules complete in this genome:
  Valine/isoleucine biosynthesis, pyruvate => valine / 2-oxobutanoate => isoleucine (M00019)
  Histidine biosynthesis, PRPP => histidine (M00026)
  Ornithine biosynthesis, glutamate => ornithine (M00028)
  Cysteine biosynthesis, homocysteine + serine => cysteine (M00338)
  Citrate cycle, first carbon oxidation, oxaloacetate => 2-oxoglutarate (M00010)
  Glycolysis, core module involving three-carbon compounds (M00002)
  PRPP biosynthesis, ribose-5P => PRPP (M00005)
  Pentose phosphate pathway, non-oxidative phase, fructose-6P => ribose-5P (M00007)
  Proline biosynthesis, glutamate => proline (M00015)
  Lysine biosynthesis, succinyl-DAP pathway, aspartate => lysine (M00016)
  Threonine biosynthesis, aspartate => homoserine => threonine (M00018)
  Isoleucine biosynthesis, threonine => 2-oxobutanoate => isoleucine (M00570)
  Leucine biosynthesis, 2-oxoisovalerate => 2-oxoisocaproate (M00432)
  Arginine biosynthesis, ornithine => arginine (M00844)
